AGORA2 Campylobacter jejuni subsp jejuni 2008 831: Thiamine metabolism
Organism: Campylobacter jejuni subsp jejuni 2008 831
10 reactions and 13 genes.

reaction | equation | compartment | EC | gene rule | PMID
AHMMPS: 4-amino-5-hydroxymethyl-2-methylpyrimidine synthetase | 5-amino-1-(5-phospho-D-ribosyl)imidazole + Water → 4-Amino-5-hydroxymethyl-2-methylpyrimidine + glycolaldehyde + 0.5 O2 + hydrogenphosphate | cytosol | - | CJE161_RS06115 | -
HMPK1: hydroxymethylpyrimidine kinase (ATP) | 4-Amino-5-hydroxymethyl-2-methylpyrimidine + ATP → 4-Amino-2-methyl-5-phosphomethylpyrimidine + ADP + proton | cytosol | 2.7.1.49 | CJE161_RS07370 | -
PMPK: phosphomethylpyrimidine kinase | 4-Amino-2-methyl-5-phosphomethylpyrimidine + ATP → 2-Methyl-4-amino-5-hydroxymethylpyrimidine diphosphate + ADP | cytosol | 2.7.4.7 | 889255.3.204_18.peg | -
TMPPP: thiamine-phosphate diphosphorylase | 2-Methyl-4-amino-5-hydroxymethylpyrimidine diphosphate + 4-Methyl-5-(2-phosphoethyl)-thiazole + proton → Diphosphate + Thiamin monophosphate | cytosol | 2.5.1.3 | CJE161_RS07365 | -
TMPK: thiamine-phosphate kinase | ATP + Thiamin monophosphate → ADP + Thiamine diphosphate | cytosol | 2.7.4.16 | WP_002867254.1 or CJE161_RS04635 | -
TMPPP_1: Thiamine-phosphate diphosphorylase | 2-Methyl-4-amino-5-hydroxymethylpyrimidine diphosphate + 4-Methyl-5-[2-(phosphonooxy)ethyl]-1,3-thiazole-2-carboxylate + 2 proton ⇌ Carbon dioxide + Diphosphate + Thiamin monophosphate | cytosol | - | 889255.3.205_5.peg | -
AMPMS2: 4-amino-2-methyl-5-phosphomethylpyrimidine synthetase | 5-amino-1-(5-phospho-D-ribosyl)imidazole + Water + Nicotinamide adenine dinucleotide → 4-Amino-2-methyl-5-phosphomethylpyrimidine + 2 Formate + 3 proton + Nicotinamide adenine dinucleotide - reduced | cytosol | - | - | -
AMPMS3: 4-amino-2-methyl-5-phosphomethylpyrimidine synthetase | 5-amino-1-(5-phospho-D-ribosyl)imidazole + S-Adenosyl-L-methionine → 4-Amino-2-methyl-5-phosphomethylpyrimidine + carbon monoxide + 5-Deoxyadenosine + Formate + 2 proton + L-methionine | cytosol | - | 889255.3.468_16.peg | -
DXYTST: Thiazole synthase | 1-deoxy-D-xylulose 5-phosphate + Iminoglycine + Thiocarboxy-[ThiS protein] ⇌ 2-[(2R,5Z)-2-Carboxy-4-methylthiazol-5(2H)-ylidene]ethyl phosphate + 2 Water + proton + [ThiS protein] | cytosol | - | 889255.3.241.peg | -
THZPSN: thiazole phosphate synthesis | ATP + L-cysteine + 1-deoxy-D-xylulose 5-phosphate + L-tyrosine → 4-Hydroxy-benzyl alcohol + 4-Methyl-5-(2-phosphoethyl)-thiazole + L-alanine + AMP + Carbon dioxide + Water + proton + Diphosphate | cytosol | - | CJE161_RS01845 and unknown gene and CJE161_RS07200 and CJE161_RS07195 and CJE161_RS07205 and unknown gene | -